Tyrosine, Tryptophan, and Phenylalanine Metabolism in Saccharomyces cerevisiae S288C
Subsystem of Results_151015_negative_control_0.25_iMM904_NADcorrected_1127_FTHFLm_g_m_n_c (tlawrence3/Tasmanian-Devil), a genome-scale metabolic model of Saccharomyces cerevisiae S288C. It holds 8 reactions and 7 genes.
The model file names no subsystems; reactions are grouped by the subsystem or pathway that their identifiers have in BiGG, VMH, KEGG or MetaCyc, so a group may be only a fragment of its pathway.

reaction | equation | compartment | EC | gene rule | PMID
Chorismate synthase | 5 O 1 Carboxyvinyl 3 phosphoshikimate → chorismate | cytosol | 4.2.3.5 | ARO2 | -
3-deoxy-D-arabino-heptulosonate 7-phosphate synthetase | D Erythrose 4 phosphate + Phosphoenolpyruvate → 2 Dehydro 3 deoxy D arabino heptonate 7 phosphate | cytosol | 2.5.1.54 | ARO4 or ARO3 | -
3-dehydroquinate synthase | 2 Dehydro 3 deoxy D arabino heptonate 7 phosphate → 3_Dehydroquinate | cytosol | 4.2.3.4 | ARO1 | -
3-dehydroquinate dehydratase, irreversible | 3_Dehydroquinate → 3_Dehydroshikimate | cytosol | 4.2.1.10 | ARO1 | -
2 deoxy D arabino heptulosonate 7 phosphate synthetase  mitochondrial | D Erythrose 4 phosphate + Phosphoenolpyruvate → 2 Dehydro 3 deoxy D arabino heptonate 7 phosphate | mitochondrion | 2.5.1.54 | ARO3 | -
Shikimate kinase | Shikimate → Shikimate 5 phosphate | cytosol | 2.7.1.71 | ARO1 | -
L tyrosine N formyltransferase | 10_Formyltetrahydrofolate + L_Tyrosine → N Formyl L tyrosine + 5 6 7 8 Tetrahydrofolate | cytosol | - | DIT1 | -
N formyltyrosine oxidase | 2 N Formyl L tyrosine → N N bisformyl dityrosine | cytosol | - | DIT2 and NCP1 | -

Genes: ARO2, ARO4, ARO3, ARO1, DIT2, NCP1, DIT1